AGORA2 Escherichia coli 55989: Lipopolysaccharide biosynthesis
Organism: Escherichia coli 55989
31 reactions and 32 genes.

reaction | equation | compartment | EC | gene rule | PMID
Glucosyltransferase IV, reversible | hydrogenphosphate + Sucrose <-> D-Fructose + D-Glucose 1-phosphate | cytosol | 2.4.1.- | WP_000810500.1 | -
3-deoxy-D-manno-octulosonic-acid 8-phosphate synthease, reversible | D-Arabinose 5-phosphate + Water + Phosphoenolpyruvate <-> 3-Deoxy-D-manno-octulosonate 8-phosphate + hydrogenphosphate | cytosol | 2.5.1.55 | EC55989_RS06785 | -
3-deoxy-manno-octulosonate-8-phosphatase | Water + 3-Deoxy-D-manno-octulosonate 8-phosphate -> 3-Deoxy-D-manno-2-octulosonate + hydrogenphosphate | cytosol | 3.1.3.45 | EC55989_RS18535 | -
3-deoxy-manno-octulosonate cytidylyltransferase | CTP + 3-Deoxy-D-manno-2-octulosonate -> CMP-3-deoxy-D-manno-octulosonate + Diphosphate | cytosol | 2.7.7.38 | (WP_000011590.1 or EC55989_RS04985) or (EC55989_RS00875 or WP_000922446.1 or EC55989_RS07965) | -
3-deoxy-D-manno-octulosonic acid transferase | CMP-3-deoxy-D-manno-octulosonate + KDO-lipid IV(A) <-> CMP + proton + KDO(2)-lipid IV(A) | cytosol | 2.4.99.13 | - | -
Endotoxin Synthesis (lauroyl transferase) | Dodecanoyl-ACP (n-C12:0ACP) + KDO(2)-lipid IV(A) -> acyl carrier protein + KDO(2)-lipid IV(A) with laurate | cytosol | 2.3.1.- | EC55989_RS10495 or WP_000183365.1 or EC55989_RS13745 or EC55989_RS06055 or EC55989_RS25175 | -
Endotoxin Synthesis (myristoyl transferase) | KDO(2)-lipid IV(A) with laurate + Myristoyl-ACP (n-C14:0ACP) -> acyl carrier protein + KDO(2)-lipid (A) | cytosol | 2.3.1.- | - | -
heptosyltransferase I (LPS core synthesis) | ADP-L-glycero-D-manno-heptose + KDO(2)-lipid (A) -> ADP + proton + heptosyl-kdo2-lipidA | cytosol | 2.4.1.- | EC55989_RS20875 | -
heptosyltransferase II (LPS core synthesis) | ADP-L-glycero-D-manno-heptose + heptosyl-kdo2-lipidA -> ADP + proton + heptosyl-heptosyl-kdo2-lipidA | cytosol | 2.4.1.- | EC55989_RS20870 | -
LPS heptose kinase I (LPS core synthesis) | ATP + heptosyl-heptosyl-kdo2-lipidA -> ADP + proton + phospho-heptosyl-heptosyl-kdo2-lipidA | cytosol | 2.7.1.166 | EC55989_RS20905 | -
heptosyltransferase III (LPS core synthesis) | ADP-L-glycero-D-manno-heptose + phospho-heptosyl-heptosyl-kdo2-lipidA -> ADP + proton + heptosyl-phospho-heptosyl-heptosyl-kdo2-lipidA | cytosol | 2.4.1.- | EC55989_RS20915 | -
LPS heptose kinase II (LPS core synthesis) | ATP + heptosyl-phospho-heptosyl-heptosyl-kdo2-lipidA -> ADP + proton + phospho-heptosyl-phospho-heptosyl-heptosyl-kdo2-lipidA | cytosol | 2.7.1.167 | EC55989_RS20895 | -
3-deoxy-D-manno-octulosonic acid transferase III (LPS core biosynthesis) | CMP-3-deoxy-D-manno-octulosonate + phospho-heptosyl-phospho-heptosyl-heptosyl-kdo2-lipidA -> CMP + proton + kdo-phospho-heptosyl-phospho-heptosyl-heptosyl-kdo2-lipidA | cytosol | 2.4.99.12 | - | -
rhamnosyltransferase I (LPS core biosynthesis) | dTDP-L-rhamnose + kdo-phospho-heptosyl-phospho-heptosyl-heptosyl-kdo2-lipidA -> dTDP + proton + inner core oligosaccharide lipid A (E coli) | cytosol | 2.4.1.- | - | -
glucosyltransferase I (LPS core synthesis) | inner core oligosaccharide lipid A (E coli) + UDPglucose -> glucosyl-inner core oligosaccharide lipid A + proton + UDP | cytosol | 2.4.1.- | EC55989_RS20910 | -
galactosyltransferase I (LPS core synthesis) | glucosyl-inner core oligosaccharide lipid A + UDPglucose -> galactosyl-glucosyl-inner core oligosaccharide lipid A + proton + UDP | cytosol | 2.4.1.- | - | -
glucosyltransferase II (LPS core synthesis) | galactosyl-glucosyl-inner core oligosaccharide lipid A + UDPglucose -> glucosyl-galactosyl-glucosyl-inner core oligosaccharide lipid A + proton + UDP | cytosol | 2.4.1.- | EC55989_RS20900 | -
glucosyltransferase III (LPS core synthesis) | glucosyl-galactosyl-glucosyl-inner core oligosaccharide lipid A + UDPglucose -> glucosyl-glucosyl-galactosyl-glucosyl-inner core oligosaccharide lipid A + proton + UDP | cytosol | 2.4.1.- | - | -
heptosyltransferase IV (LPS core synthesis) | ADP-L-glycero-D-manno-heptose + glucosyl-glucosyl-galactosyl-glucosyl-inner core oligosaccharide lipid A -> ADP + core oligosaccharide lipid A + proton | cytosol | 2.4.1.56 | EC55989_RS20885 | -
3-deoxy-D-manno-octulosonic acid transferase | CMP-3-deoxy-D-manno-octulosonate + 2,3,23-Tetrakis(beta-hydroxymyristoyl)-D-glucosaminyl-1,6-beta-D-glucosamine 1,4-bisphosphate -> CMP + proton + KDO-lipid IV(A) | cytosol | 2.4.99.12 | - | -
sedoheptulose 7-phosphate isomerase (reversible) | Sedoheptulose 7-phosphate <-> D-Glycero-D-manno-heptose 7-phosphate | cytosol | 5.3.1.- | - | -
D-glycero-D-manno-heptose 7-phosphate kinase | ATP + D-Glycero-D-manno-heptose 7-phosphate -> ADP + D-Glycero-D-manno-heptose 1,7-bisphosphate + proton | cytosol | 2.7.1.167, 2.7.7.70 | - | -
D-glycero-D-manno-heptose 1,7-bisphosphate phosphatase | D-Glycero-D-manno-heptose 1,7-bisphosphate + Water -> D-Glycero-D-manno-heptose 1-phosphate + hydrogenphosphate | cytosol | 3.1.3.82, 3.1.3.83 | EC55989_RS01015 or WP_001299673.1 | -
D-glycero-D-manno-hepose 1-phosphate adenyltransferase | ATP + D-Glycero-D-manno-heptose 1-phosphate + proton -> ADP-D-glycero-D-manno-heptose + Diphosphate | cytosol | 2.7.1.167, 2.7.7.70 | - | -
ADP-D-glycero-D-manno-heptose epimerase | ADP-D-glycero-D-manno-heptose -> ADP-L-glycero-D-manno-heptose | cytosol | 5.1.3.20 | EC55989_RS20865 | -
dTDP-4-dehydrorhamnose reductase, reversible | dTDP-4-dehydro-6-deoxy-L-mannose(2-) + proton + Nicotinamide adenine dinucleotide phosphate - reduced <-> dTDP-L-rhamnose + Nicotinamide adenine dinucleotide phosphate | cytosol | 1.1.1.133 | - | -
UDP-3-O-acetylglucosamine deacetylase | Water + UDP-3-O-(3-hydroxytetradecanoyl)-N-acetylglucosamine -> Acetate + UDP-3-O-(3-hydroxytetradecanoyl)-D-glucosamine | cytosol | 3.5.1.108 | EC55989_RS00485 or WP_000595482.1 | -
UDP-3-O-(3-hydroxymyristoyl)glucosamine acyltransferase | (R)-3-Hydroxytetradecanoyl-[acyl-carrier protein] + UDP-3-O-(3-hydroxytetradecanoyl)-D-glucosamine -> acyl carrier protein + proton + UDP-2,3-bis(3-hydroxytetradecanoyl)glucosamine | cytosol | 2.3.1.191 | EC55989_RS00895 | -
Lipid A disaccaride synthase | 2,3-Bis(3-hydroxytetradecanoyl)-beta-D-glucosaminyl 1-phosphate + UDP-2,3-bis(3-hydroxytetradecanoyl)glucosamine -> proton + Lipid A Disaccharide + UDP | cytosol | 2.4.1.182 | EC55989_RS00910 or WP_000139667.1 | -
Tetraacyldisaccharide 4kinase | ATP + Lipid A Disaccharide -> ADP + proton + 2,3,23-Tetrakis(beta-hydroxymyristoyl)-D-glucosaminyl-1,6-beta-D-glucosamine 1,4-bisphosphate | cytosol | 2.7.1.130 | WP_000570540.1 or EC55989_RS04970 | -
UDP-sugar hydrolase | Water + UDP-2,3-bis(3-hydroxytetradecanoyl)glucosamine -> 2 proton + 2,3-Bis(3-hydroxytetradecanoyl)-beta-D-glucosaminyl 1-phosphate + UMP | cytosol | 3.6.1.45 | EC55989_RS02725 | -